Pathway: Quorum sensing - Mesorhizobium sp. WSM4904
KEGG pathway mews02024
Organism: Mesorhizobium sp. WSM4904 (Prokaryotes > Bacteria > Alphaproteobacteria > Mesorhizobium)
Projected from a reference pathway through KEGG orthologs, so not all of it need apply to this organism.
Only part of this genome's gene assignments is listed here.
Class: Cellular Processes > Cellular community - prokaryotes

Quorum sensing (QS) is a regulatory system that allows bacteria to share information about cell density and adjust gene expression accordingly. All QS bacteria produce and release chemical signal molecules called autoinducers (AIs) that increase in concentration as a function of cell density. The most commonly studied AIs belong to one of the following three categories: acylated homoserine lactones, also referred to as AI-1, used by Gram-negative bacteria; peptide signals, used by Gram-positive bacteria; and AI-2, used by both Gram-negative and Gram-positive bacteria. QS can be divided into at least 4 steps: production of AIs by the bacterial cell; release of AIs, either actively or passively, into the surrounding environment; recognition of AIs by specific receptors; and leading to changes in gene regulation once they exceed a threshold concentration. The processes controlled by QS include virulence, competence, conjugation, antibiotic production, motility, sporulation, and biofilm formation.

## Genes
* QAZ47_07640: branched-chain amino acid ABC transporter permease LivH [K01997]
* QAZ47_02195: ABC transporter substrate-binding protein [K01999]
* QAZ47_19575: branched-chain amino acid ABC transporter substrate-binding protein [K01999]
* QAZ47_29645: ABC transporter substrate-binding protein [K01999]
* QAZ47_01810: ABC transporter substrate-binding protein [K02035]
* QAZ47_11435: ABC transporter ATP-binding protein [K02052]
* QAZ47_06650: ABC transporter permease subunit [K02053]
* QAZ47_14305: ABC transporter permease [K02053]
* QAZ47_25590: ABC transporter permease [K02053]
* QAZ47_14300: ABC transporter permease [K02054]
* secA (QAZ47_09610): preprotein translocase subunit SecA [K03070; EC 7.4.2.8]
* secB (QAZ47_04055): preprotein translocase subunit SecB [K03071]
* secE (QAZ47_20790): preprotein translocase subunit SecE [K03073]
* secG (QAZ47_20555): preprotein translocase subunit SecG [K03075]
* secY (QAZ47_20970): preprotein translocase subunit SecY [K03076]
* ffh (QAZ47_04440): signal recognition particle subunit SRP54 [K03106; EC 3.6.5.4]
* ftsY (QAZ47_04630): fused signal recognition particle receptor [K03110]
* yajC (QAZ47_18220): preprotein translocase subunit YajC [K03210]
* yidC (QAZ47_03165): YidC/Oxa1 family membrane protein insertase [K03217]
* hfq (QAZ47_21315): host factor-I protein [K03666]
* trbL (QAZ47_07370): type IV secretion system protein TrbL [K07344]
* trbL (QAZ47_14520): type IV secretion system protein TrbL [K07344]
* ribD (QAZ47_22235): diaminohydroxyphosphoribosylaminopyrimidine deaminase / 5-amino-6-(5-phosphoribosylamino)uracil reductase [K11752; EC 3.5.4.26, 1.1.1.193]
* secDF (QAZ47_18225): SecD/SecF fusion protein [K12257]
* trbB (QAZ47_07345): type IV secretion system protein TrbB [K20527; EC 7.4.2.8]
* trbB (QAZ47_14495): type IV secretion system protein TrbB [K20527; EC 7.4.2.8]
* trbE (QAZ47_07360): type IV secretion system protein TrbE [K20530; EC 7.4.2.8]
* trbE (QAZ47_14510): type IV secretion system protein TrbE [K20530; EC 7.4.2.8]
* trbG (QAZ47_07380): type IV secretion system protein TrbG [K20532]
* trbG (QAZ47_14530): type IV secretion system protein TrbG [K20532]
* QAZ47_07195: acyl-homoserine-lactone synthase [K22955; EC 2.3.1.184]
